Path2Models BMID000000141972: Thiamine metabolism
Organism: Halobacterium salinarum (strain ATCC 29341 / DSM 671 / R1)
9 reactions and 7 genes.
The model assigns no subsystems; reactions are grouped by the KEGG pathway of their KEGG reaction, so a group may be only a fragment of its pathway. Arrows are two-way because the pipeline did not curate directions.

reaction | equation | compartment | EC | gene rule | PMID
L-cysteine:[ThiI] sulfurtransferase | L-cysteine zwitterion + [Enzyme]-cysteine <=> L-alanine zwitterion + [Enzyme]-S-sulfanylcysteine | intracellular | 2.8.1.7 | OE_RS09635 [OE4463F] | -
R07461 | [Enzyme]-S-sulfanylcysteine + C15813 <=> C15814 | intracellular | - | OE_RS05065 [OE2858F] | -
ATP:4-amino-2-methyl-5-phosphomethylpyrimidine phosphotransferase | 2-Methyl-4-amino-5-hydroxymethylpyrimidine diphosphate + ADP <=> ATP + 4-amino-2-methyl-5-phosphonatomethylpyrimidine(2-) | intracellular | 2.7.4.7 | thiD [OE4654F] or MetaCyc_GJVF_2124_MONOMER | -
ATP:4-amino-5-hydroxymethyl-2-methylpyrimidine 5-phosphotransferase | H(+) + ADP + 4-amino-2-methyl-5-phosphonatomethylpyrimidine(2-) <=> ATP + 4-amino-5-hydroxymethyl-2-methylpyrimidine | intracellular | 2.7.1.49 | thiD [OE4654F] or MetaCyc_GJVF_2124_MONOMER | -
R03472 | 4-amino-5-hydroxymethyl-2-methylpyrimidine <=> 5-amino-1-(5-phosphonato-D-ribosyl)imidazol-3-ium | intracellular | - | thiC [OE2057F] | -
2-methyl-4-amino-5-hydroxymethylpyrimidine-diphosphate:4-methyl-5-(2-phosphoethyl)-thiazole 2-methyl-4-aminopyridine-5-methenyltransferase | H(+) + 2-Methyl-4-amino-5-hydroxymethylpyrimidine diphosphate + 4-methyl-5-(2-phosphonatooxyethyl)thiazole(2-) <=> diphosphate(3-) + thiamine(1+) monophosphate(2-) | intracellular | 2.5.1.3 | MetaCyc_GJVF_2124_MONOMER | -
ATP:thiamin-phosphate phosphotransferase | ATP + thiamine(1+) monophosphate(2-) <=> ADP + Thiamine diphosphate | intracellular | 2.7.4.16 | thiL [OE3818F] or MetaCyc_GJVF_1629_MONOMER | -
Thiamin diphosphate phosphohydrolase | H2O + Thiamine diphosphate <=> H(+) + thiamine(1+) monophosphate(2-) + phosphate | intracellular | 3.6.1.15 | thiL [OE3818F] | -
ATP:4-methyl-5-(2-hydroxyethyl)-thiazole 2-phosphotransferase | H(+) + ADP + 4-methyl-5-(2-phosphonatooxyethyl)thiazole(2-) <=> ATP + 5-(2-hydroxyethyl)-4-methylthiazole | intracellular | 2.7.1.50 | - | -